Nucleotide Metabolism in an organism or community that the file does not name
Subsystem of 1432_or_mb1_mdr_rdr_dp_mb2_lib_bz_fix (JorgeAEP/JorgeEspejel_MasterThesis), a genome-scale metabolic model of an organism or community that the file does not name. It holds 4 reactions and 4 genes.
The model file names no subsystems; reactions are grouped by the subsystem or pathway that their identifiers have in BiGG, VMH, KEGG or MetaCyc, so a group may be only a fragment of its pathway.

reaction | equation | compartment | EC | gene rule | PMID
ADK2: Adenylate kinase (Inorganic triphosphate) | AMP + Inorganic triphosphate ⇌ ADP + Diphosphate | cytosol | 2.7.4.3 | KOCFGI_00940 | -
CDDTPP: DTTP cytidine 5'-phosphotransferase | Cytidine + DTTP ⇌ CMP + DTDP + H+ | cytosol | - | - | -
CTPS1: CTP synthase  NH3 | ATP + Ammonium + UTP → ADP + CTP + 2 H+ + Phosphate | cytosol | 6.3.4.2 | KOCFGI_01191 | -
MCSNAH: 5-Methylcytosine aminohydrolase | 5-Methylcytosine + H2O + H+ → Ammonium + Thymine | cytosol | 3.5.4.1 | KOCFGI_00059 or KOCFGI_00144 | -